bin31_IDBA_re-assembly_contigs.fa_assembly.RAST.mdl (vicru93/Community-scale-metabolic-modelling-in-AD): Citrate cycle (TCA cycle)
Organism: an organism or community that the file does not name
11 reactions and 16 genes.
The model file names no subsystems; reactions are grouped by the subsystem or pathway that their identifiers have in BiGG, VMH, KEGG or MetaCyc, so a group may be only a fragment of its pathway.

1. Pyruvate:carbon-dioxide ligase (ADP-forming) (rxn00250_c0), EC 6.4.1.1
   ATP + Pyruvate + H2CO3 <-> ADP + Phosphate + Oxaloacetate + H+  (cytosol)
   Genes: bin31_IDBA_re-assembly_contigs.fa_assembly.RAST.CDS.909_mRNA and bin31_IDBA_re-assembly_contigs.fa_assembly.RAST.CDS.909
   Rhea 20847, 20845; KEGG R00344; MetaNetX MNXR102391

2. acetyl-CoA:oxaloacetate C-acetyltransferase (thioester-hydrolysing) (rxn00256_c0), EC 2.3.3.16, 2.3.3.1, 2.3.3.3, 4.1.3.7
   H2O + Acetyl-CoA + Oxaloacetate -> CoA + H+ + Citrate  (cytosol)
   Genes: bin31_IDBA_re-assembly_contigs.fa_assembly.RAST.CDS.1012 and bin31_IDBA_re-assembly_contigs.fa_assembly.RAST.CDS.1012_mRNA
   Rhea 16846, 16848; KEGG R00351; MetaNetX MNXR96920

3. citrate hydro-lyase (cis-aconitate-forming) (rxn00974_c0), EC 4.2.1.4, 4.2.1.3
   Citrate <-> H2O + cis-Aconitate  (cytosol)
   Genes: bin31_IDBA_re-assembly_contigs.fa_assembly.RAST.CDS.1845 and bin31_IDBA_re-assembly_contigs.fa_assembly.RAST.CDS.1845_mRNA
   Rhea 10231; KEGG R01325; MetaNetX MNXR95386

4. isocitrate hydro-lyase (cis-aconitate-forming) (rxn01388_c0), EC 4.2.1.3
   Isocitrate <-> H2O + cis-Aconitate  (cytosol)
   Genes: bin31_IDBA_re-assembly_contigs.fa_assembly.RAST.CDS.1845 and bin31_IDBA_re-assembly_contigs.fa_assembly.RAST.CDS.1845_mRNA
   Rhea 22147; KEGG R01900; MetaNetX MNXR95387

5. Succinate:CoA ligase (ADP-forming) (rxn00285_c0), EC 6.2.1.5
   ATP + CoA + Succinate <-> ADP + Phosphate + Succinyl-CoA  (cytosol)
   Genes: bin31_IDBA_re-assembly_contigs.fa_assembly.RAST.CDS.1353 and bin31_IDBA_re-assembly_contigs.fa_assembly.RAST.CDS.1352_mRNA and bin31_IDBA_re-assembly_contigs.fa_assembly.RAST.CDS.1353_mRNA and bin31_IDBA_re-assembly_contigs.fa_assembly.RAST.CDS.1352
   Rhea 17664; KEGG R00405; MetaNetX MNXR104635

6. succinyl-CoA:enzyme N6-(dihydrolipoyl)lysine S-succinyltransferase (rxn01872_c0), EC 2.3.1.61
   Succinyl-CoA + Dihydrolipoamide <-> CoA + S-Succinyldihydrolipoamide  (cytosol)
   Genes: bin31_IDBA_re-assembly_contigs.fa_assembly.RAST.CDS.1783
   Rhea 15216; KEGG R02570; MetaNetX MNXR107585, MNXR95656

7. 3-Carboxy-1-hydroxypropyl-ThPP:lipoamde (rxn02376_c0), EC 1.2.4.2
   Lipoamide + 3-Carboxy-1-hydroxypropyl-ThPP <-> TPP + S-Succinyldihydrolipoamide  (cytosol)
   Genes: bin31_IDBA_re-assembly_contigs.fa_assembly.RAST.CDS.1783
   KEGG R03316; MetaNetX MNXR105357, MNXR108089

8. 2-Oxoglutarate:Thiamin diphosphate 2-oxidoreductase(decarboxylating (rxn00441_c0), EC 1.2.4.2
   2-Oxoglutarate + TPP + H+ -> CO2 + 3-Carboxy-1-hydroxypropyl-ThPP  (cytosol)
   Genes: bin31_IDBA_re-assembly_contigs.fa_assembly.RAST.CDS.1783
   KEGG R00621; MetaNetX MNXR105310

9. (S)-malate hydro-lyase (fumarate-forming) (rxn00799_c0), EC 4.2.1.2
   L-Malate <-> H2O + Fumarate  (cytosol)
   Genes: bin31_IDBA_re-assembly_contigs.fa_assembly.RAST.CDS.612_mRNA and bin31_IDBA_re-assembly_contigs.fa_assembly.RAST.CDS.487 and bin31_IDBA_re-assembly_contigs.fa_assembly.RAST.CDS.487_mRNA and bin31_IDBA_re-assembly_contigs.fa_assembly.RAST.CDS.612
   Rhea 12463; KEGG R01082; MetaNetX MNXR99705

10. Isocitrate:NADP+ oxidoreductase (decarboxylating) (rxn01387_c0), EC 1.1.1.42
   NADP + Isocitrate <-> NADPH + H+ + Oxalosuccinate  (cytosol)
   Genes: bin31_IDBA_re-assembly_contigs.fa_assembly.RAST.CDS.1532
   KEGG R01899; MetaNetX MNXR105340

11. oxalosuccinate carboxy-lyase (2-oxoglutarate-forming) (rxn00199_c0), EC 1.1.1.42, 4.1.1.-
   H+ + Oxalosuccinate -> CO2 + 2-Oxoglutarate  (cytosol)
   Genes: bin31_IDBA_re-assembly_contigs.fa_assembly.RAST.CDS.1532
   Rhea 19384; KEGG R00268; MetaNetX MNXR105305

Genes: bin31_IDBA_re-assembly_contigs.fa_assembly.RAST.CDS.1532, bin31_IDBA_re-assembly_contigs.fa_assembly.RAST.CDS.1783, bin31_IDBA_re-assembly_contigs.fa_assembly.RAST.CDS.909_mRNA, bin31_IDBA_re-assembly_contigs.fa_assembly.RAST.CDS.909, bin31_IDBA_re-assembly_contigs.fa_assembly.RAST.CDS.1353, bin31_IDBA_re-assembly_contigs.fa_assembly.RAST.CDS.1352_mRNA, bin31_IDBA_re-assembly_contigs.fa_assembly.RAST.CDS.1353_mRNA, bin31_IDBA_re-assembly_contigs.fa_assembly.RAST.CDS.1352, bin31_IDBA_re-assembly_contigs.fa_assembly.RAST.CDS.612_mRNA, bin31_IDBA_re-assembly_contigs.fa_assembly.RAST.CDS.487, bin31_IDBA_re-assembly_contigs.fa_assembly.RAST.CDS.487_mRNA, bin31_IDBA_re-assembly_contigs.fa_assembly.RAST.CDS.612, bin31_IDBA_re-assembly_contigs.fa_assembly.RAST.CDS.1845, bin31_IDBA_re-assembly_contigs.fa_assembly.RAST.CDS.1845_mRNA, bin31_IDBA_re-assembly_contigs.fa_assembly.RAST.CDS.1012, bin31_IDBA_re-assembly_contigs.fa_assembly.RAST.CDS.1012_mRNA